Cardiolipin Biosynthesis CL(a-13:0/16:0/16:0/22:0) (SMP0314357)

Organism: Mus musculus
Category: Metabolite Pathway / Metabolic

Summary
Cardiolipin (CL) is an important component of the inner mitochondrial membrane where it constitutes about 20% of the total lipid composition. It is essential for the optimal function of numerous enzymes that are involved in mitochondrial energy metabolism (Wikipedia). Cardiolipin biosynthesis occurs mainly in the mitochondria, but there also exists an alternative synthesis route for CDP-diacylglycerol that takes place in the endoplasmic reticulum. This second route may supplement this pathway. All membrane-localized enzymes are coloured dark green in the image. First, dihydroxyacetone phosphate (or glycerone phosphate) from glycolysis is used by the cytosolic enzyme glycerol-3-phosphate dehydrogenase [NAD(+)] to synthesize sn-glycerol 3-phosphate. Second, the mitochondrial outer membrane enzyme glycerol-3-phosphate acyltransferase esterifies an acyl-group to the sn-1 position of sn-glycerol 3-phosphate to form 1-acyl-sn-glycerol 3-phosphate (lysophosphatidic acid or LPA). Third, the enzyme 1-acyl-sn-glycerol-3-phosphate acyltransferase converts LPA into phosphatidic acid (PA or 1,2-diacyl-sn-glycerol 3-phosphate) by esterifying an acyl-group to the sn-2 position of the glycerol backbone. PA is then transferred to the inner mitochondrial membrane to continue cardiolipin synthesis. Fourth, magnesium-dependent phosphatidate cytidylyltransferase catalyzes the conversion of PA into CDP-diacylglycerol. Fifth, CDP-diacylglycerol--glycerol-3-phosphate 3-phosphatidyltransferase synthesizes phosphatidylglycerophosphate (PGP). Sixth, phosphatidylglycerophosphatase and protein-tyrosine phosphatase dephosphorylates PGP to form phosphatidylglycerol (PG). Last, cardiolipin synthase catalyzes the synthesis of cardiolipin by transferring a phosphatidyl group from a second CDP-diacylglycerol to PG. It requires a divalent metal cation cofactor.

References
PMID 3027100, PMID 3755721, PMID 3015943, PMID 1721057, PMID 16682971, PMID 16141072